# Glycerophospholipid metabolism - Mesorhizobium sp. INR15
KEGG pathway meir00564
Organism: Mesorhizobium sp. INR15 (Prokaryotes > Bacteria > Alphaproteobacteria > Hyphomicrobiales)
Derived from the reference map by orthology, which does not show that the pathway is active here.
Only part of this genome's gene assignments is listed here.
Class: Metabolism > Lipid metabolism

## Phosphatidylcholine (PC) biosynthesis, PE => PC (module M00091, complete in this genome)
Step 1: Phosphatidylethanolamine => Phosphatidyl-N-methylethanolamine. S-Adenosyl-L-methionine + Phosphatidylethanolamine <=> S-Adenosyl-L-homocysteine + Phosphatidyl-N-methylethanolamine (R02056, EC 2.1.1.17). Catalysed by phosphatidylethanolamine/phosphatidyl-N-methylethanolamine N-methyltransferase: GA829_03985.
Step 2: Phosphatidyl-N-methylethanolamine => Phosphatidyl-N-dimethylethanolamine. S-Adenosyl-L-methionine + Phosphatidyl-N-methylethanolamine <=> S-Adenosyl-L-homocysteine + Phosphatidyl-N-dimethylethanolamine (R03424, EC 2.1.1.71). Catalysed by phosphatidylethanolamine/phosphatidyl-N-methylethanolamine N-methyltransferase: GA829_03985.
Step 3: Phosphatidyl-N-dimethylethanolamine => Phosphatidylcholine. S-Adenosyl-L-methionine + Phosphatidyl-N-dimethylethanolamine <=> S-Adenosyl-L-homocysteine + Phosphatidylcholine (R01320, EC 2.1.1.71). Catalysed by phosphatidylethanolamine/phosphatidyl-N-methylethanolamine N-methyltransferase: GA829_03985.

## Further reactions
* 2-Acyl-sn-glycero-3-phosphoethanolamine => Phosphatidylethanolamine. Acyl-[acyl-carrier protein] + 2-Acyl-sn-glycero-3-phosphoethanolamine <=> Acyl-carrier protein + Phosphatidylethanolamine (R04864, EC 2.3.1.40). Catalysed by acyl-[acyl-carrier-protein]-phospholipid O-acyltransferase / long-chain-fatty-acid--[acyl-carrier-protein] ligase: GA829_00470, GA829_26925.

## Modules complete in this genome
* Phosphatidylcholine (PC) biosynthesis, PE => PC (M00091)
